A KEGG organism pathway
Organism: Zobellella sp. DQSA1 (Prokaryotes > Bacteria > other Gammaproteobacteria > Zobellella)
The steps and any description are KEGG's general ones. This genome's genes are matched to them by orthology.
Only part of this genome's gene assignments is listed here.

Reaction sequence 1 (genes listed for only part of it):
1. Pyruvate => (S)-2-Acetolactate. (S)-2-Acetolactate + CO2 <=> 2 Pyruvate (R00226, EC 2.2.1.6). Catalysed by acetolactate synthase I/III small subunit: ilvN (ACEVBK_01680); acetolactate synthase II small subunit: ilvM (ACEVBK_19380).
2. (S)-2-Acetolactate <=> 3-Hydroxy-3-methyl-2-oxobutanoic acid (R05071, EC 1.1.1.86). Catalysed by ketol-acid reductoisomerase: ilvC (ACEVBK_17580).
3. 3-Hydroxy-3-methyl-2-oxobutanoic acid => (R)-2,3-Dihydroxy-3-methylbutanoate. (R)-2,3-Dihydroxy-3-methylbutanoate + NADP+ <=> 3-Hydroxy-3-methyl-2-oxobutanoic acid + NADPH + H+ (R04440, EC 1.1.1.86). Catalysed by ketol-acid reductoisomerase: ilvC.
Alternative to steps 2-3: (S)-2-Acetolactate => (R)-2,3-Dihydroxy-3-methylbutanoate. (R)-2,3-Dihydroxy-3-methylbutanoate + NADP+ <=> (S)-2-Acetolactate + NADPH + H+ (R04439, EC 1.1.1.86). Catalysed by ketol-acid reductoisomerase: ilvC.
4. (R)-2,3-Dihydroxy-3-methylbutanoate => 3-Methyl-2-oxobutanoic acid. (R)-2,3-Dihydroxy-3-methylbutanoate <=> 3-Methyl-2-oxobutanoic acid + H2O (R04441, EC 4.2.1.9). Catalysed by dihydroxy-acid dehydratase: ilvD (ACEVBK_19370).
5. 3-Methyl-2-oxobutanoic acid <=> L-Valine. Reaction R01214.
6. New starting compound: 2-Oxobutanoate => (S)-2-Aceto-2-hydroxybutanoate. Pyruvate + 2-Oxobutanoate <=> (S)-2-Aceto-2-hydroxybutanoate + CO2 (R08648, EC 2.2.1.6). Catalysed by acetolactate synthase I/III small subunit: ilvN; acetolactate synthase II small subunit: ilvM.
7. (S)-2-Aceto-2-hydroxybutanoate <=> (R)-3-Hydroxy-3-methyl-2-oxopentanoate (R05069, EC 1.1.1.86). Catalysed by ketol-acid reductoisomerase: ilvC.
8. (R)-3-Hydroxy-3-methyl-2-oxopentanoate => (R)-2,3-Dihydroxy-3-methylpentanoate. (R)-2,3-Dihydroxy-3-methylpentanoate + NADP+ <=> (R)-3-Hydroxy-3-methyl-2-oxopentanoate + NADPH + H+ (R05068, EC 1.1.1.86). Catalysed by ketol-acid reductoisomerase: ilvC.
9. (R)-2,3-Dihydroxy-3-methylpentanoate => (S)-3-Methyl-2-oxopentanoic acid. (R)-2,3-Dihydroxy-3-methylpentanoate <=> (S)-3-Methyl-2-oxopentanoic acid + H2O (R05070, EC 4.2.1.9). Catalysed by dihydroxy-acid dehydratase: ilvD.
10. (S)-3-Methyl-2-oxopentanoic acid <=> L-Isoleucine. Reaction R02199.

Reaction sequence 2:
1. 5-Phospho-alpha-D-ribose 1-diphosphate => 1-(5-Phospho-D-ribosyl)-ATP. 1-(5-Phospho-D-ribosyl)-ATP + Diphosphate <=> ATP + 5-Phospho-alpha-D-ribose 1-diphosphate (R01071, EC 2.4.2.17). Catalysed by ATP phosphoribosyltransferase: hisG (ACEVBK_10595).
2. 1-(5-Phospho-D-ribosyl)-ATP => Phosphoribosyl-AMP. 1-(5-Phospho-D-ribosyl)-ATP + H2O <=> Phosphoribosyl-AMP + Diphosphate (R04035, EC 3.6.1.31). Catalysed by phosphoribosyl-AMP cyclohydrolase / phosphoribosyl-ATP pyrophosphohydrolase: hisIE (ACEVBK_10630).
3. Phosphoribosyl-AMP => 5-(5-Phospho-D-ribosylaminoformimino)-1-(5-phosphoribosyl)-imidazole-4-carboxamide. Phosphoribosyl-AMP + H2O <=> 5-(5-Phospho-D-ribosylaminoformimino)-1-(5-phosphoribosyl)-imidazole-4-carboxamide (R04037, EC 3.5.4.19). Catalysed by phosphoribosyl-AMP cyclohydrolase / phosphoribosyl-ATP pyrophosphohydrolase: hisIE.
4. 5-(5-Phospho-D-ribosylaminoformimino)-1-(5-phosphoribosyl)-imidazole-4-carboxamide <=> N-(5'-Phospho-D-1'-ribulosylformimino)-5-amino-1-(5''-phospho-D-ribosyl)-4-imidazolecarboxamide (R04640, EC 5.3.1.16). Catalysed by phosphoribosylformimino-5-aminoimidazole carboxamide ribotide isomerase: hisA (ACEVBK_10620).
5. N-(5'-Phospho-D-1'-ribulosylformimino)-5-amino-1-(5''-phospho-D-ribosyl)-4-imidazolecarboxamide => D-erythro-1-(Imidazol-4-yl)glycerol 3-phosphate. N-(5'-Phospho-D-1'-ribulosylformimino)-5-amino-1-(5''-phospho-D-ribosyl)-4-imidazolecarboxamide + L-Glutamine <=> D-erythro-1-(Imidazol-4-yl)glycerol 3-phosphate + 1-(5'-Phosphoribosyl)-5-amino-4-imidazolecarboxamide + L-Glutamate (R04558, EC 4.3.2.10). Catalysed by imidazole glycerol-phosphate synthase subunit HisF: hisF (ACEVBK_10625); imidazole glycerol-phosphate synthase subunit HisH: hisH (ACEVBK_10615).
6. D-erythro-1-(Imidazol-4-yl)glycerol 3-phosphate => 3-(Imidazol-4-yl)-2-oxopropyl phosphate. D-erythro-1-(Imidazol-4-yl)glycerol 3-phosphate <=> 3-(Imidazol-4-yl)-2-oxopropyl phosphate + H2O (R03457, EC 4.2.1.19). Catalysed by imidazoleglycerol-phosphate dehydratase / histidinol-phosphatase: hisB (ACEVBK_10610).
7. 3-(Imidazol-4-yl)-2-oxopropyl phosphate => L-Histidinol phosphate. L-Histidinol phosphate + 2-Oxoglutarate <=> 3-(Imidazol-4-yl)-2-oxopropyl phosphate + L-Glutamate (R03243, EC 2.6.1.9). Catalysed by histidinol-phosphate aminotransferase: hisC (ACEVBK_07770), hisC (ACEVBK_10605).
8. L-Histidinol phosphate => L-Histidinol. L-Histidinol phosphate + H2O <=> L-Histidinol + Orthophosphate (R03013, EC 3.1.3.15). Catalysed by imidazoleglycerol-phosphate dehydratase / histidinol-phosphatase: hisB.
9. L-Histidinol => L-Histidinal. L-Histidinol + NAD+ <=> L-Histidinal + NADH + H+ (R03012, EC 1.1.1.23). Catalysed by histidinol dehydrogenase: hisD (ACEVBK_10600).
10. L-Histidinal => L-Histidine. L-Histidinal + H2O + NAD+ <=> L-Histidine + NADH + H+ (R01163, EC 1.1.1.23). Catalysed by histidinol dehydrogenase: hisD.

Reaction sequence 3 (genes listed for only part of it):
1. L-Aspartate => 4-Phospho-L-aspartate. ATP + L-Aspartate <=> ADP + 4-Phospho-L-aspartate (R00480, EC 2.7.2.4). Catalysed by bifunctional aspartokinase / homoserine dehydrogenase 1: thrA (ACEVBK_13535).
2. 4-Phospho-L-aspartate => L-Aspartate 4-semialdehyde. L-Aspartate 4-semialdehyde + Orthophosphate + NADP+ <=> 4-Phospho-L-aspartate + NADPH + H+ (R02291, EC 1.2.1.11). Catalysed by aspartate-semialdehyde dehydrogenase: asd (ACEVBK_05370).
3. L-Aspartate 4-semialdehyde => (2S,4S)-4-Hydroxy-2,3,4,5-tetrahydrodipicolinate. Reaction R10147.
4. (2S,4S)-4-Hydroxy-2,3,4,5-tetrahydrodipicolinate => 2,3,4,5-Tetrahydrodipicolinate. 2,3,4,5-Tetrahydrodipicolinate + NAD+ + H2O <=> (2S,4S)-4-Hydroxy-2,3,4,5-tetrahydrodipicolinate + NADH + H+ (R04198, EC 1.17.1.8). Catalysed by 4-hydroxy-tetrahydrodipicolinate reductase: dapB (ACEVBK_06520). Alternatively: 2,3,4,5-Tetrahydrodipicolinate + NADP+ + H2O <=> (2S,4S)-4-Hydroxy-2,3,4,5-tetrahydrodipicolinate + NADPH + H+ (R04199, EC 1.17.1.8). Catalysed by 4-hydroxy-tetrahydrodipicolinate reductase: dapB.
5. 2,3,4,5-Tetrahydrodipicolinate => N-Succinyl-2-L-amino-6-oxoheptanedioate. Succinyl-CoA + 2,3,4,5-Tetrahydrodipicolinate + H2O <=> CoA + N-Succinyl-2-L-amino-6-oxoheptanedioate (R04365, EC 2.3.1.117). Catalysed by 2,3,4,5-tetrahydropyridine-2,6-dicarboxylate N-succinyltransferase: dapD (ACEVBK_06095).
6. N-Succinyl-2-L-amino-6-oxoheptanedioate => N-Succinyl-LL-2,6-diaminoheptanedioate. Reaction R04475.
7. N-Succinyl-LL-2,6-diaminoheptanedioate => LL-2,6-Diaminoheptanedioate. N-Succinyl-LL-2,6-diaminoheptanedioate + H2O <=> Succinate + LL-2,6-Diaminoheptanedioate (R02734, EC 3.5.1.18). Catalysed by succinyl-diaminopimelate desuccinylase: dapE (ACEVBK_06635).
8. LL-2,6-Diaminoheptanedioate <=> meso-2,6-Diaminoheptanedioate (R02735, EC 5.1.1.7). Catalysed by diaminopimelate epimerase: dapF (ACEVBK_19310).
9. meso-2,6-Diaminoheptanedioate => L-Lysine. meso-2,6-Diaminoheptanedioate <=> L-Lysine + CO2 (R00451, EC 4.1.1.20). Catalysed by diaminopimelate decarboxylase: lysA (ACEVBK_19315).

Reaction sequence 4 (genes listed for only part of it):
1. Phosphoenolpyruvate + D-Erythrose 4-phosphate => 2-Dehydro-3-deoxy-D-arabino-heptonate 7-phosphate. Reaction R01826.
2. 2-Dehydro-3-deoxy-D-arabino-heptonate 7-phosphate => 3-Dehydroquinate. 2-Dehydro-3-deoxy-D-arabino-heptonate 7-phosphate <=> 3-Dehydroquinate + Orthophosphate (R03083, EC 4.2.3.4). Catalysed by 3-dehydroquinate synthase: aroB (ACEVBK_03890).
3. 3-Dehydroquinate => 3-Dehydroshikimate. 3-Dehydroquinate <=> 3-Dehydroshikimate + H2O (R03084, EC 4.2.1.10). Catalysed by 3-dehydroquinate dehydratase II: aroQ (ACEVBK_15060).
4. 3-Dehydroshikimate => Shikimate. Shikimate + NADP+ <=> 3-Dehydroshikimate + NADPH + H+ (R02413, EC 1.1.1.25). Catalysed by shikimate dehydrogenase: aroE (ACEVBK_16440).
5. Shikimate => Shikimate 3-phosphate. ATP + Shikimate <=> ADP + Shikimate 3-phosphate (R02412, EC 2.7.1.71). Catalysed by shikimate kinase: aroK (ACEVBK_03885).
6. Shikimate 3-phosphate => 5-O-(1-Carboxyvinyl)-3-phosphoshikimate. Phosphoenolpyruvate + Shikimate 3-phosphate <=> Orthophosphate + 5-O-(1-Carboxyvinyl)-3-phosphoshikimate (R03460, EC 2.5.1.19). Catalysed by 3-phosphoshikimate 1-carboxyvinyltransferase: aroA (ACEVBK_07775).
7. 5-O-(1-Carboxyvinyl)-3-phosphoshikimate => Chorismate. 5-O-(1-Carboxyvinyl)-3-phosphoshikimate <=> Chorismate + Orthophosphate (R01714, EC 4.2.3.5). Catalysed by chorismate synthase: aroC (ACEVBK_08465).

Reaction sequence 5:
1. L-Aspartate => 4-Phospho-L-aspartate. Reaction R00480 (thrA), as in step 1 of reaction sequence 3.
2. 4-Phospho-L-aspartate => L-Aspartate 4-semialdehyde. Reaction R02291 (asd), as in step 2 of reaction sequence 3.
3. L-Aspartate 4-semialdehyde => L-Homoserine. L-Homoserine + NAD+ <=> L-Aspartate 4-semialdehyde + NADH + H+ (R01773, EC 1.1.1.3). Catalysed by bifunctional aspartokinase / homoserine dehydrogenase 1: thrA. Alternatively: L-Homoserine + NADP+ <=> L-Aspartate 4-semialdehyde + NADPH + H+ (R01775, EC 1.1.1.3). Catalysed by bifunctional aspartokinase / homoserine dehydrogenase 1: thrA.
4. L-Homoserine => O-Phospho-L-homoserine. ATP + L-Homoserine <=> ADP + O-Phospho-L-homoserine (R01771, EC 2.7.1.39). Catalysed by homoserine kinase: thrB (ACEVBK_13530).
5. O-Phospho-L-homoserine => L-Threonine. O-Phospho-L-homoserine + H2O <=> L-Threonine + Orthophosphate (R01466, EC 4.2.3.1). Catalysed by threonine synthase: thrC (ACEVBK_13525).

Reaction sequence 6 (genes listed for only part of it):
1. Glycerone phosphate <=> D-Glyceraldehyde 3-phosphate. D-Glyceraldehyde 3-phosphate <=> Glycerone phosphate (R01015, EC 5.3.1.1). Catalysed by triosephosphate isomerase (TIM): tpiA (ACEVBK_10830).
2. D-Glyceraldehyde 3-phosphate <=> 3-Phospho-D-glyceroyl phosphate. Reaction R01061 or R01063.
3. 3-Phospho-D-glyceroyl phosphate <=> 3-Phospho-D-glycerate. ATP + 3-Phospho-D-glycerate <=> ADP + 3-Phospho-D-glyceroyl phosphate (R01512, EC 2.7.2.3). Catalysed by phosphoglycerate kinase: pgk (ACEVBK_13065).
4. 3-Phospho-D-glycerate <=> 2-Phospho-D-glycerate. 2-Phospho-D-glycerate <=> 3-Phospho-D-glycerate (R01518, EC 5.4.2.12). Catalysed by 2,3-bisphosphoglycerate-independent phosphoglycerate mutase: gpmM (ACEVBK_00740).
5. 2-Phospho-D-glycerate <=> Phosphoenolpyruvate. 2-Phospho-D-glycerate <=> Phosphoenolpyruvate + H2O (R00658, EC 4.2.1.11). Catalysed by enolase 1/2/3: eno (ACEVBK_03675).
6. Phosphoenolpyruvate => Pyruvate. ATP + Pyruvate <=> ADP + Phosphoenolpyruvate (R00200, EC 2.7.1.40). Catalysed by pyruvate kinase: pyk (ACEVBK_11205).

Reaction sequence 7:
1. D-Fructose 6-phosphate + D-Glyceraldehyde 3-phosphate <=> D-Erythrose 4-phosphate + D-Xylulose 5-phosphate (R01067, EC 2.2.1.1). Catalysed by transketolase: tkt (ACEVBK_06580).
2. D-Erythrose 4-phosphate + D-Fructose 6-phosphate <=> Sedoheptulose 7-phosphate + D-Glyceraldehyde 3-phosphate. Sedoheptulose 7-phosphate + D-Glyceraldehyde 3-phosphate <=> D-Erythrose 4-phosphate + D-Fructose 6-phosphate (R08575, EC 2.2.1.2). Catalysed by transaldolase: tal (ACEVBK_13500).
3. Sedoheptulose 7-phosphate + D-Glyceraldehyde 3-phosphate <=> D-Ribose 5-phosphate + D-Xylulose 5-phosphate (R01641, EC 2.2.1.1). Catalysed by transketolase: tkt.
4. D-Xylulose 5-phosphate <=> D-Ribulose 5-phosphate. D-Ribulose 5-phosphate <=> D-Xylulose 5-phosphate (R01529, EC 5.1.3.1). Catalysed by ribulose-phosphate 3-epimerase: rpe (ACEVBK_03910).
5. D-Ribulose 5-phosphate <=> D-Ribose 5-phosphate. D-Ribose 5-phosphate <=> D-Ribulose 5-phosphate (R01056, EC 5.3.1.6). Catalysed by ribose 5-phosphate isomerase A: rpiA (ACEVBK_12965).

Reaction sequence 8 (genes listed for only part of it):
1. L-Glutamate => N-Acetyl-L-glutamate. Acetyl-CoA + L-Glutamate <=> CoA + N-Acetyl-L-glutamate (R00259, EC 2.3.1.1). Catalysed by argininosuccinate lyase / amino-acid N-acetyltransferase: argH (ACEVBK_01425); amino-acid N-acetyltransferase: argA (ACEVBK_08170).
2. N-Acetyl-L-glutamate => N-Acetyl-L-glutamate 5-phosphate. ATP + N-Acetyl-L-glutamate <=> ADP + N-Acetyl-L-glutamate 5-phosphate (R02649, EC 2.7.2.8). Catalysed by acetylglutamate kinase: argB (ACEVBK_01410).
3. N-Acetyl-L-glutamate 5-phosphate => N-Acetyl-L-glutamate 5-semialdehyde. N-Acetyl-L-glutamate 5-semialdehyde + Orthophosphate + NADP+ <=> N-Acetyl-L-glutamate 5-phosphate + NADPH + H+ (R03443, EC 1.2.1.38). Catalysed by N-acetyl-gamma-glutamyl-phosphate reductase: argC (ACEVBK_01405).
4. N-Acetyl-L-glutamate 5-semialdehyde => N-Acetylornithine. Reaction R02283.
5. N-Acetylornithine => L-Ornithine. N-Acetylornithine + H2O <=> Acetate + L-Ornithine (R00669, EC 3.5.1.16). Catalysed by acetylornithine deacetylase: argE (ACEVBK_01400).

Reaction sequence 9:
1. Chorismate <=> Prephenate (R01715, EC 5.4.99.5). Catalysed by chorismate mutase / prephenate dehydrogenase: tyrA (ACEVBK_05865).
2. Prephenate => 3-(4-Hydroxyphenyl)pyruvate. Prephenate + NAD+ <=> 3-(4-Hydroxyphenyl)pyruvate + CO2 + NADH + H+ (R01728, EC 1.3.1.12). Catalysed by chorismate mutase / prephenate dehydrogenase: tyrA.
3. 3-(4-Hydroxyphenyl)pyruvate => L-Tyrosine. L-Tyrosine + 2-Oxoglutarate <=> 3-(4-Hydroxyphenyl)pyruvate + L-Glutamate (R00734, EC 2.6.1.9). Catalysed by histidinol-phosphate aminotransferase: hisC.

Reaction sequence 10:
1. Oxaloacetate + Acetyl-CoA => Citrate. Citrate + CoA <=> Acetyl-CoA + H2O + Oxaloacetate (R00351, EC 2.3.3.1, 2.3.3.5). Catalysed by citrate synthase: ACEVBK_07560; 2-methylcitrate synthase: prpC (ACEVBK_06975).
2. Citrate => Isocitrate. Citrate <=> cis-Aconitate + H2O (R01325, EC 4.2.1.3). Catalysed by aconitate hydratase 2 / 2-methylisocitrate dehydratase: acnB (ACEVBK_03465), acnB (ACEVBK_05240); aconitate hydratase A / 2-methylisocitrate dehydratase: acnA (ACEVBK_12990). Then: Isocitrate <=> cis-Aconitate + H2O (R01900, EC 4.2.1.3). Catalysed by aconitate hydratase 2 / 2-methylisocitrate dehydratase: acnB; aconitate hydratase A / 2-methylisocitrate dehydratase: acnA. Alternatively: Citrate <=> Isocitrate (R01324, EC 4.2.1.3). Catalysed by aconitate hydratase 2 / 2-methylisocitrate dehydratase: acnB; aconitate hydratase A / 2-methylisocitrate dehydratase: acnA.
3. Isocitrate => 2-Oxoglutarate. Isocitrate + NADP+ <=> Oxalosuccinate + NADPH + H+ (R01899, EC 1.1.1.42). Catalysed by isocitrate dehydrogenase: ACEVBK_16780. Then: Oxalosuccinate <=> 2-Oxoglutarate + CO2 (R00268, EC 1.1.1.42). Catalysed by isocitrate dehydrogenase: ACEVBK_16780. Alternatively: Isocitrate + NADP+ <=> 2-Oxoglutarate + CO2 + NADPH + H+ (R00267, EC 1.1.1.42). Catalysed by isocitrate dehydrogenase: ACEVBK_16780.

Reaction sequence 11:
1. L-Serine => O-Acetyl-L-serine. L-Serine + Acetyl-CoA <=> O-Acetyl-L-serine + CoA (R00586, EC 2.3.1.30). Catalysed by serine O-acetyltransferase: cysE (ACEVBK_18365).
2. O-Acetyl-L-serine + Hydrogen sulfide => L-Cysteine. O-Acetyl-L-serine + Hydrogen sulfide <=> L-Cysteine + Acetate (R00897, EC 2.5.1.47). Catalysed by cysteine synthase: cysK (ACEVBK_15460).

Reaction sequence 12 (genes listed for only part of it):
1. L-Glutamate => L-Glutamyl 5-phosphate. ATP + L-Glutamate <=> ADP + L-Glutamyl 5-phosphate (R00239, EC 2.7.2.11). Catalysed by glutamate 5-kinase: proB (ACEVBK_14605).
2. L-Glutamyl 5-phosphate => L-Glutamate 5-semialdehyde. Reaction R03313.
3. L-Glutamate 5-semialdehyde => (S)-1-Pyrroline-5-carboxylate. L-Glutamate 5-semialdehyde <=> (S)-1-Pyrroline-5-carboxylate + H2O (R03314). Non-enzymatic.
4. (S)-1-Pyrroline-5-carboxylate => L-Proline. L-Proline + NADP+ <=> (S)-1-Pyrroline-5-carboxylate + NADPH + H+ (R01251, EC 1.5.1.2). Catalysed by pyrroline-5-carboxylate reductase: proC (ACEVBK_02240).

Reaction sequence 13 (genes listed for only part of it):
1. L-Aspartate => 4-Phospho-L-aspartate. Reaction R00480 (thrA), as in step 1 of reaction sequence 3.
2. 4-Phospho-L-aspartate => L-Aspartate 4-semialdehyde. Reaction R02291 (asd), as in step 2 of reaction sequence 3.
3. L-Aspartate 4-semialdehyde => L-Homoserine. Reaction R01773 (thrA), as in step 3 of reaction sequence 5. Alternatively: Reaction R01775 (thrA), as in step 3 of reaction sequence 5.
4. L-Homoserine => O-Succinyl-L-homoserine. Succinyl-CoA + L-Homoserine <=> CoA + O-Succinyl-L-homoserine (R01777, EC 2.3.1.46). Catalysed by homoserine O-succinyltransferase/O-acetyltransferase: metA (ACEVBK_02750).
5. O-Succinyl-L-homoserine => L-Cystathionine. Reaction R03260.
6. From the product of step 3: L-Homoserine => O-Phospho-L-homoserine. Reaction R01771 (thrB), as in step 4 of reaction sequence 5.
7. O-Phospho-L-homoserine => L-Cystathionine. Reaction R13363.
8. L-Cystathionine => L-Homocysteine. L-Cystathionine + H2O <=> L-Homocysteine + Ammonia + Pyruvate (R01286, EC 4.4.1.13). Catalysed by cysteine-S-conjugate beta-lyase: ACEVBK_07935.
9. L-Homocysteine => L-Methionine. 5-Methyltetrahydrofolate + L-Homocysteine <=> Tetrahydrofolate + L-Methionine (R00946, EC 2.1.1.13). Catalysed by 5-methyltetrahydrofolate--homocysteine methyltransferase: metH (ACEVBK_02760).

Reaction sequence 14 (genes listed for only part of it):
1. Pyruvate => (R)-2-Methylmalate. Reaction R07399.
2. (R)-2-Methylmalate => 2-Methylmaleate. (R)-2-Methylmalate <=> 2-Methylmaleate + H2O (R03896, EC 4.2.1.35). Catalysed by 3-isopropylmalate/(R)-2-methylmalate dehydratase large subunit: leuC (ACEVBK_01660); 3-isopropylmalate/(R)-2-methylmalate dehydratase small subunit: leuD (ACEVBK_01655).
3. 2-Methylmaleate => D-erythro-3-Methylmalate. 2-Methylmaleate + H2O <=> D-erythro-3-Methylmalate (R03898, EC 4.2.1.35). Catalysed by 3-isopropylmalate/(R)-2-methylmalate dehydratase large subunit: leuC; 3-isopropylmalate/(R)-2-methylmalate dehydratase small subunit: leuD.
4. D-erythro-3-Methylmalate => 2-Oxobutanoate. 2-Oxobutanoate + CO2 + NADH + H+ <=> D-erythro-3-Methylmalate + NAD+ (R00994, EC 1.1.1.85). Catalysed by 3-isopropylmalate dehydrogenase: leuB (ACEVBK_01665).

Reaction sequence 15 (genes listed for only part of it):
1. 3-Phospho-D-glycerate <=> 3-Phosphonooxypyruvate. Reaction R01513.
2. 3-Phosphonooxypyruvate <=> O-Phospho-L-serine. O-Phospho-L-serine + 2-Oxoglutarate <=> 3-Phosphonooxypyruvate + L-Glutamate (R04173, EC 2.6.1.52). Catalysed by phosphoserine aminotransferase: serC (ACEVBK_07765).
3. O-Phospho-L-serine => L-Serine. O-Phospho-L-serine + H2O <=> L-Serine + Orthophosphate (R00582, EC 3.1.3.3). Catalysed by phosphoserine phosphatase: serB (ACEVBK_16015).

Reaction sequence 16 (genes listed for only part of it):
1. D-Ribulose 5-phosphate + Formaldehyde <=> D-arabino-Hex-3-ulose 6-phosphate. Reaction R05338.
2. D-arabino-Hex-3-ulose 6-phosphate <=> D-Fructose 6-phosphate. Reaction R05339.
3. D-Fructose 6-phosphate <=> D-Fructose 1,6-bisphosphate. ATP + D-Fructose 6-phosphate <=> ADP + D-Fructose 1,6-bisphosphate (R00756, EC 2.7.1.11). Catalysed by 6-phosphofructokinase 1: pfkA (ACEVBK_10835).
4. D-Fructose 1,6-bisphosphate <=> D-Glyceraldehyde 3-phosphate. D-Fructose 1,6-bisphosphate <=> Glycerone phosphate + D-Glyceraldehyde 3-phosphate (R01068, EC 4.1.2.13). Catalysed by fructose-bisphosphate aldolase, class II: fbaA (ACEVBK_13060).

Further reactions:
N-Acetyl-L-citrulline => L-Citrulline. N-Acetyl-L-citrulline + H2O <=> Acetate + L-Citrulline (R09107, EC 3.5.1.16). Catalysed by acetylornithine deacetylase: argE.
N-(L-Arginino)succinate => L-Arginine + Fumarate. N-(L-Arginino)succinate <=> Fumarate + L-Arginine (R01086, EC 4.3.2.1). Catalysed by argininosuccinate lyase / amino-acid N-acetyltransferase: argH.
L-Threonine => 2-Oxobutanoate. L-Threonine <=> 2-Oxobutanoate + Ammonia (R00996, EC 4.3.1.19). Catalysed by threonine dehydratase: ilvA (ACEVBK_19365).
L-Methionine => S-Adenosyl-L-methionine. Orthophosphate + Diphosphate + S-Adenosyl-L-methionine <=> ATP + L-Methionine + H2O (R00177, EC 2.5.1.6). Catalysed by S-adenosylmethionine synthetase: metK (ACEVBK_06575).
S-Adenosyl-L-homocysteine => S-Ribosyl-L-homocysteine. S-Adenosyl-L-homocysteine + H2O <=> S-Ribosyl-L-homocysteine + Adenine (R00194, EC 3.2.2.9). Catalysed by adenosylhomocysteine nucleosidase: mtnN (ACEVBK_17760).
Indoleglycerol phosphate => L-Tryptophan. L-Serine + Indoleglycerol phosphate <=> L-Tryptophan + D-Glyceraldehyde 3-phosphate + H2O (R02722, EC 4.2.1.20). Catalysed by tryptophan synthase alpha chain: trpA (ACEVBK_13430).
Phenylpyruvate => L-Phenylalanine. L-Phenylalanine + 2-Oxoglutarate <=> Phenylpyruvate + L-Glutamate (R00694, EC 2.6.1.9). Catalysed by histidinol-phosphate aminotransferase: hisC.
L-Aspartate 4-semialdehyde => L-2,4-Diaminobutanoate. L-Glutamate + L-Aspartate 4-semialdehyde <=> 2-Oxoglutarate + L-2,4-Diaminobutanoate (R06977, EC 2.6.1.76). Catalysed by diaminobutyrate-2-oxoglutarate transaminase: ectB (ACEVBK_08760), ectB (ACEVBK_11935).
3-Methyl-2-oxobutanoic acid => alpha-Isopropylmalate. alpha-Isopropylmalate + CoA <=> Acetyl-CoA + 3-Methyl-2-oxobutanoic acid + H2O (R01213, EC 2.3.3.13). Catalysed by 2-isopropylmalate synthase: leuA (ACEVBK_00085), leuA (ACEVBK_01670).
alpha-Isopropylmalate => (2R,3S)-3-Isopropylmalate. (2R,3S)-3-Isopropylmalate <=> alpha-Isopropylmalate (R10170, EC 4.2.1.33). Catalysed by 3-isopropylmalate/(R)-2-methylmalate dehydratase large subunit: leuC; 3-isopropylmalate/(R)-2-methylmalate dehydratase small subunit: leuD.
(2R,3S)-3-Isopropylmalate => 4-Methyl-2-oxopentanoate. (2R,3S)-3-Isopropylmalate + NAD+ <=> 4-Methyl-2-oxopentanoate + CO2 + NADH + H+ (R10052, EC 1.1.1.85). Catalysed by 3-isopropylmalate dehydrogenase: leuB.
L-Aspartate => L-Asparagine. ATP + L-Aspartate + Ammonia <=> AMP + Diphosphate + L-Asparagine (R00483, EC 6.3.1.1). Catalysed by aspartate--ammonia ligase: asnA (ACEVBK_18090).
L-Aspartate => L-Asparagine. ATP + L-Aspartate + L-Glutamine + H2O <=> AMP + Diphosphate + L-Asparagine + L-Glutamate (R00578, EC 6.3.5.4). Catalysed by asparagine synthase (glutamine-hydrolysing): asnB (ACEVBK_09170).
L-Glutamine => L-Glutamate. 2 L-Glutamate + NADP+ <=> L-Glutamine + 2-Oxoglutarate + NADPH + H+ (R00114, EC 1.4.1.13). Catalysed by glutamate synthase (NADPH) large chain: gltB (ACEVBK_17750).
Glycine <=> L-Serine. 5,10-Methylenetetrahydrofolate + Glycine + H2O <=> Tetrahydrofolate + L-Serine (R00945, EC 2.1.2.1). Catalysed by glycine hydroxymethyltransferase: glyA (ACEVBK_07715), glyA (ACEVBK_12150), glyA (ACEVBK_15025).
L-Serine => Pyruvate. L-Serine <=> Pyruvate + Ammonia (R00220, EC 4.3.1.19). Catalysed by threonine dehydratase: ilvA.
(S)-1-Pyrroline-5-carboxylate => L-Proline. L-Proline + NAD+ <=> (S)-1-Pyrroline-5-carboxylate + NADH + H+ (R01248, EC 1.5.1.2). Catalysed by pyrroline-5-carboxylate reductase: proC.
O-Phospho-L-serine => L-Cysteine. O-Phospho-L-serine + Hydrogen sulfide <=> L-Cysteine + Orthophosphate (R07274, EC 2.5.1.47). Catalysed by cysteine synthase: cysK.
L-Phenylalanine => L-Tyrosine. Tetrahydrobiopterin + L-Phenylalanine + Oxygen <=> Dihydrobiopterin + L-Tyrosine + H2O (R01795, EC 1.14.16.1). Catalysed by phenylalanine-4-hydroxylase: phhA (ACEVBK_04380).
O-Acetyl-L-serine => S-Sulfo-L-cysteine. O-Acetyl-L-serine + Thiosulfate <=> S-Sulfo-L-cysteine + Acetate (R03132, EC 2.5.1.144). Catalysed by S-sulfo-L-cysteine synthase (O-acetyl-L-serine-dependent): cysM (ACEVBK_00205).
L-Histidinol => L-Histidine. L-Histidinol + 2 NAD+ + H2O <=> L-Histidine + 2 NADH + 2 H+ (R01158, EC 1.1.1.23). Catalysed by histidinol dehydrogenase: hisD.

Name of this pathway: Biosynthesis of amino acids - Zobellella sp. DQSA1
KEGG pathway zob01230
Class: Pathway map

Modules complete in this genome:
Valine/isoleucine biosynthesis, pyruvate => valine / 2-oxobutanoate => isoleucine (M00019)
Cysteine biosynthesis, serine => cysteine (M00021)
Shikimate pathway, phosphoenolpyruvate + erythrose-4P => chorismate (M00022)
Tyrosine biosynthesis, chorismate => HPP => tyrosine (M00025)
Histidine biosynthesis, PRPP => histidine (M00026)
Ornithine biosynthesis, glutamate => ornithine (M00028)
Ectoine biosynthesis, aspartate => ectoine (M00033)
Citrate cycle, first carbon oxidation, oxaloacetate => 2-oxoglutarate (M00010)
Glycolysis, core module involving three-carbon compounds (M00002)
Pentose phosphate pathway, non-oxidative phase, fructose-6P => ribose-5P (M00007)
Proline biosynthesis, glutamate => proline (M00015)
Lysine biosynthesis, succinyl-DAP pathway, aspartate => lysine (M00016)
Threonine biosynthesis, aspartate => homoserine => threonine (M00018)
Isoleucine biosynthesis, threonine => 2-oxobutanoate => isoleucine (M00570)
Leucine biosynthesis, 2-oxoisovalerate => 2-oxoisocaproate (M00432)
